Model Exported from COBRA Toolbox (emilpaulitz/PCM): MetaCyc:GDP-mannose biosynthesis
Organism: an organism or community that the file does not name
7 reactions and 1 gene.

- 2 H+, proton + D-Mannose 6-phosphate + 0.447505 prot_standard -> D-Fructose 6-phosphate in the chloroplast. D-mannose-6-phosphate aldose-ketose-isomerase (EC 5.3.1.8), no gene assigned. Evidence and GPR from Uniprot or BRENDA
- D-Fructose 6-phosphate + 0.447505 prot_standard -> 2 H+, proton + D-Mannose 6-phosphate in the chloroplast. D-mannose-6-phosphate aldose-ketose-isomerase (reversible) (EC 5.3.1.8), no gene assigned. Evidence and GPR from Uniprot or BRENDA
- H+, proton + D-Mannose 1-phosphate + Guanosine triphosphate + 0.447505 prot_standard -> Diphosphate, Pyrophosphate + GDP-mannose in the chloroplast. GTP:alpha-D-mannose-1-phosphate guanylyltransferase (EC 2.7.7.13), no gene assigned. Imported from aragem model, gpr from Uniprot
- 2 H+, proton + D-Mannose 6-phosphate + 0.447505 prot_standard -> D-Mannose 1-phosphate in the chloroplast. D-mannose 6-phosphate 1,6-phosphomutase (EC 5.4.2.8), no gene assigned. Evidence and GPR from Uniprot or BRENDA
- D-Mannose 1-phosphate + 0.447505 prot_standard -> 2 H+, proton + D-Mannose 6-phosphate in the chloroplast. D-mannose 6-phosphate 1,6-phosphomutase (reversible) (EC 5.4.2.8), no gene assigned. Evidence and GPR from Uniprot or BRENDA
- D-Fructose 6-phosphate + 0.0239154 prot_G01161 -> alpha-D-Glucose 6-phosphate in the chloroplast. alpha-D-Glucose 6-phosphate ketol-isomerase (reversible) (EC 5.3.1.9), encoded by ATSus_1_4G31720.
- alpha-D-Glucose 6-phosphate + 0.00466817 prot_G01161 -> D-Fructose 6-phosphate in the chloroplast. alpha-D-Glucose 6-phosphate ketol-isomerase (EC 5.3.1.9), encoded by ATSus_1_4G31720.